Cardiolipin Biosynthesis CL(8:0/11:0/i-12:0/14:0) (SMP0228590)

Organism: Homo sapiens
Category: Metabolite Pathway / Metabolic

Summary:
Cardiolipin (CL) is an important component of the inner mitochondrial membrane where it constitutes about 20% of the total lipid composition. It is essential for the optimal function of numerous enzymes that are involved in mitochondrial energy metabolism (Wikipedia). Cardiolipin biosynthesis occurs mainly in the mitochondria, but there also exists an alternative synthesis route for CDP-diacylglycerol that takes place in the endoplasmic reticulum. This second route may supplement this pathway. All membrane-localized enzymes are coloured dark green in the image. First, dihydroxyacetone phosphate (or glycerone phosphate) from glycolysis is used by the cytosolic enzyme glycerol-3-phosphate dehydrogenase [NAD(+)] to synthesize sn-glycerol 3-phosphate. Second, the mitochondrial outer membrane enzyme glycerol-3-phosphate acyltransferase esterifies an acyl-group to the sn-1 position of sn-glycerol 3-phosphate to form 1-acyl-sn-glycerol 3-phosphate (lysophosphatidic acid or LPA). Third, the enzyme 1-acyl-sn-glycerol-3-phosphate acyltransferase converts LPA into phosphatidic acid (PA or 1,2-diacyl-sn-glycerol 3-phosphate) by esterifying an acyl-group to the sn-2 position of the glycerol backbone. PA is then transferred to the inner mitochondrial membrane to continue cardiolipin synthesis. Fourth, magnesium-dependent phosphatidate cytidylyltransferase catalyzes the conversion of PA into CDP-diacylglycerol. Fifth, CDP-diacylglycerol--glycerol-3-phosphate 3-phosphatidyltransferase synthesizes phosphatidylglycerophosphate (PGP). Sixth, phosphatidylglycerophosphatase and protein-tyrosine phosphatase dephosphorylates PGP to form phosphatidylglycerol (PG). Last, cardiolipin synthase catalyzes the synthesis of cardiolipin by transferring a phosphatidyl group from a second CDP-diacylglycerol to PG. It requires a divalent metal cation cofactor.

Proteins:
Glycerol-3-phosphate dehydrogenase [NAD(+)], cytoplasmic (GPD1, P21695); 1-Acyl-sn-glycerol-3-phosphate acyltransferase epsilon (AGPAT5, Q9NUQ2); Phosphatidate cytidylyltransferase 2 (CDS2, O95674); CDP-diacylglycerol--glycerol-3-phosphate 3-phosphatidyltransferase, mitochondrial (PGS1, Q32NB8); Phosphatidylglycerophosphatase and protein-tyrosine phosphatase 1 (PTPMT1, Q8WUK0); Cardiolipin synthase (CRLS1, Q9UJA2); Glycerol-3-phosphate acyltransferase

Genes in the diagram:
GPAM

Metabolites:
Coenzyme A; Cytidine monophosphate; Cytidine triphosphate; Dihydroxyacetone phosphate; Glycerol 3-phosphate; Hydrogen Ion; LysoPA(8:0/0:0); NAD; NADH; Octanoyl-CoA; PG(16:0/16:0); Phosphate; Pyrophosphate; Undecanoyl-CoA; Water

Reactions among these elements:
1. Dihydroxyacetone phosphate + NADH => Glycerol 3-phosphate + NAD; catalysed by Glycerol-3-phosphate dehydrogenase [NAD(+)], cytoplasmic (GPD1)
2. Octanoyl-CoA + Glycerol 3-phosphate => Coenzyme A + LysoPA(8:0/0:0); catalysed by Glycerol-3-phosphate acyltransferase (GPAM)

References:
PMID 16678169, PMID 21173190, PMID 22409430, PMID 16460752, PMID 24549054, PMID 7772607, PMID 14702039, PMID 17974005